Histidine metabolism in Achromobacter xylosoxidans
Subsystem of Achromobacter xylosoxidans DC32_G1318 (cristalzucsd/Achromobacter_xylosoxidans), a genome-scale metabolic model of Achromobacter xylosoxidans. It holds 14 reactions and 18 genes.
The model file names no subsystems; reactions are grouped by the subsystem or pathway that their identifiers have in BiGG, VMH, KEGG or MetaCyc, so a group may be only a fragment of its pathway.

1. Phosphoribosylpyrophosphate synthetase (PRPPS), EC 2.7.6.1
   Alpha-D-Ribose 5-phosphate + ATP <=> H+ + 5-Phospho-alpha-D-ribose 1-diphosphate + AMP  (cytoplasm)
   Genes: fig|85698.284.peg.816

2. ATP phosphoribosyltransferase (ATPPRT), EC 2.4.2.17
   ATP + 5-Phospho-alpha-D-ribose 1-diphosphate => 1-(5-Phosphoribosyl)-ATP + Diphosphate  (cytoplasm)
   Genes: fig|85698.284.peg.5896 and fig|85698.284.peg.1547

3. Phosphoribosyl-ATP pyrophosphatase (PRATPP), EC 3.6.1.31
   1-(5-Phosphoribosyl)-ATP + H2O => 1-(5-Phosphoribosyl)-AMP + H+ + Diphosphate  (cytoplasm)
   Genes: fig|85698.284.peg.5904

4. Phosphoribosyl-AMP cyclohydrolase (PRAMPC), EC 3.5.4.19
   1-(5-Phosphoribosyl)-AMP + H2O => 1-(5-Phosphoribosyl)-5-[(5-phosphoribosylamino)methylideneamino]imidazole-4-carboxamide  (cytoplasm)
   Genes: fig|85698.284.peg.5903

5. 1-(5-phosphoribosyl)-5-[(5-phosphoribosylamino)methylideneamino)imidazole-4-carboxamide isomerase (PRMICI), EC 5.3.1.16
   1-(5-Phosphoribosyl)-5-[(5-phosphoribosylamino)methylideneamino]imidazole-4-carboxamide <=> 5-[(5-phospho-1-deoxyribulos-1-ylamino)methylideneamino]-1-(5-phosphoribosyl)imidazole-4-carboxamide  (cytoplasm)
   Genes: fig|85698.284.peg.5901

6. Imidazole-glycerol-3-phosphate synthase (IG3PS), EC 4.1.3.-, 2.4.2.-
   L-Glutamine + 5-[(5-phospho-1-deoxyribulos-1-ylamino)methylideneamino]-1-(5-phosphoribosyl)imidazole-4-carboxamide => H+ + 5-Amino-1-(5-Phospho-D-ribosyl)imidazole-4-carboxamide + D-erythro-1-(Imidazol-4-yl)glycerol 3-phosphate + L-Glutamate  (cytoplasm)
   Genes: fig|85698.284.peg.5900 and fig|85698.284.peg.5902

7. Imidazoleglycerol-phosphate dehydratase (IGPDH), EC 4.2.1.19
   D-erythro-1-(Imidazol-4-yl)glycerol 3-phosphate => 3-(Imidazol-4-yl)-2-oxopropyl phosphate + H2O  (cytoplasm)
   Genes: fig|85698.284.peg.5899

8. Histidinol-phosphate transaminase (HSTPT), EC 2.6.1.9
   L-Glutamate + 3-(Imidazol-4-yl)-2-oxopropyl phosphate => 2-Oxoglutarate + L-Histidinol phosphate  (cytoplasm)
   Genes: fig|85698.284.peg.5898 or fig|85698.284.peg.1542

9. Histidinol-phosphatase (HISTP), EC 3.1.3.15
   L-Histidinol phosphate + H2O => Phosphate + L-Histidinol  (cytoplasm)
   Genes: fig|85698.284.peg.5179 or fig|85698.284.peg.41

10. Histidinol dehydrogenase (HISTD), EC 1.1.1.23
   2 NAD+ + H2O + L-Histidinol => 3 H+ + L-Histidine + 2 NADH  (cytoplasm)
   Genes: fig|85698.284.peg.5897

11. Histidase r (HISDr), EC 4.3.1.3
   L-Histidine => Ammonium + Urocanate  (cytoplasm)
   Genes: fig|85698.284.peg.5794

12. Urocanase (URCN), EC 4.2.1.49
   H2O + Urocanate => 4-Imidazolone-5-propanoate  (cytoplasm)
   Genes: fig|85698.284.peg.5796

13. 4 Imidazolone 5 propanoate propionase (4IZ5PPH)
   H2O + 4-Imidazolone-5-propanoate => N-Formimino-L-glutamate  (cytoplasm)
   Genes: fig|85698.284.peg.5793

14. N Formimino L glutamate formiminohydrolase (NFLGLNH)
   H2O + N-Formimino-L-glutamate => L-Glutamate + Formamide  (cytoplasm)
   Genes: fig|85698.284.peg.2113

Genes: fig|85698.284.peg.5896, fig|85698.284.peg.1547, fig|85698.284.peg.5897, fig|85698.284.peg.5899, fig|85698.284.peg.816, fig|85698.284.peg.5904, fig|85698.284.peg.5901, fig|85698.284.peg.5903, fig|85698.284.peg.5898, fig|85698.284.peg.1542, fig|85698.284.peg.5900, fig|85698.284.peg.5902, fig|85698.284.peg.5179, fig|85698.284.peg.41, fig|85698.284.peg.5794, fig|85698.284.peg.5796, fig|85698.284.peg.5793, fig|85698.284.peg.2113